Transport in Chlamydia trachomatis D/UW-3/CX
Subsystem of KBase model GCF_000008725.1, a genome-scale metabolic model of Chlamydia trachomatis D/UW-3/CX. It holds 38 reactions and 15 genes.
The model file names no subsystems; reactions are grouped by the subsystem or pathway that their identifiers have in BiGG, VMH, KEGG or MetaCyc, so a group may be only a fragment of its pathway.

1. oligopeptide-transporting ATPase (rxn05542_c0), EC 3.6.3.23, 3.A.1.5.-
   H2O [cytosol] + ATP [cytosol] + L-alanylglycine [extracellular space] => ADP [cytosol] + Phosphate [cytosol] + H+ [cytosol] + L-alanylglycine [cytosol]
   Genes: (oppC_1 [CT_200] and oppC_2 [CT_478]) or (oppA_4 [CT_480] and oppA_1 [CT_139] and oppA_2 [CT_175] and oppA_3 [CT_198])

2. Dipeptide transport via ABC system (ala-thr) (rxn05545_c0), EC 3.A.1.5.-
   H2O [cytosol] + ATP [cytosol] + ala-L-Thr-L [extracellular space] => ADP [cytosol] + Phosphate [cytosol] + H+ [cytosol] + ala-L-Thr-L [cytosol]
   Genes: (oppC_2 [CT_478] and oppC_1 [CT_200]) or (oppA_1 [CT_139] and oppA_4 [CT_480] and oppA_2 [CT_175] and oppA_3 [CT_198])

3. phosphate ABC transporter permease protein (rxn11268_c0)
   PPi [cytosol] + H+ [cytosol] => PPi [extracellular space] + H+ [extracellular space]
   Genes: CT_692

4. Dipeptide transport via ABC system (ala-glu) (rxn05541_c0), EC 3.A.1.5.-
   H2O [cytosol] + ATP [cytosol] + ala-L-glu-L [extracellular space] => ADP [cytosol] + Phosphate [cytosol] + H+ [cytosol] + ala-L-glu-L [cytosol]
   Genes: (oppC_2 [CT_478] and oppC_1 [CT_200]) or (oppA_4 [CT_480] and oppA_1 [CT_139] and oppA_2 [CT_175] and oppA_3 [CT_198])

5. salicin transport via PEP:Pyr PTS (rxn05647_c0)
   Phosphoenolpyruvate [cytosol] + Salicin [extracellular space] <=> Pyruvate [cytosol] + Salicin-6P [cytosol]
   Genes: ptsI [CT_336]

6. Branched chain amino acid:H+ symporter (Leucine) (rxn05243_c0)
   H+ [extracellular space] + L-Leucine [extracellular space] <=> H+ [cytosol] + L-Leucine [cytosol]
   Genes: brnQ [CT_554]

7. oligopeptide-transporting ATPase (rxn05539_c0), EC 3.6.3.23, 3.A.1.5.-
   H2O [cytosol] + ATP [cytosol] + Cys-Gly [extracellular space] => ADP [cytosol] + Phosphate [cytosol] + H+ [cytosol] + Cys-Gly [cytosol]
   Genes: (oppC_2 [CT_478] and oppC_1 [CT_200]) or (oppA_2 [CT_175] and oppA_1 [CT_139] and oppA_4 [CT_480] and oppA_3 [CT_198])

8. oligopeptide-transporting ATPase (rxn05535_c0), EC 3.6.3.23, 3.A.1.5.-
   H2O [cytosol] + ATP [cytosol] + Gly-Met [extracellular space] => ADP [cytosol] + Phosphate [cytosol] + H+ [cytosol] + Gly-Met [cytosol]
   Genes: (oppC_1 [CT_200] and oppC_2 [CT_478]) or (oppA_1 [CT_139] and oppA_4 [CT_480] and oppA_2 [CT_175] and oppA_3 [CT_198])

9. cytochrome oxidase bo3 (ubiquinol-8: 2.5 protons) (rxn10113_c0)
   0.5 O2 [cytosol] + 2.5 H+ [cytosol] + Ubiquinol-8 [cytosol] => H2O [cytosol] + 2.5 H+ [extracellular space] + Ubiquinone-8 [cytosol]
   Genes: cydA [CT_013] and cydB [CT_014]

10. oligopeptide-transporting ATPase (rxn05533_c0), EC 3.6.3.23, 3.A.1.5.-
   H2O [cytosol] + ATP [cytosol] + ala-L-asp-L [extracellular space] => ADP [cytosol] + Phosphate [cytosol] + H+ [cytosol] + ala-L-asp-L [cytosol]
   Genes: (oppC_1 [CT_200] and oppC_2 [CT_478]) or (oppA_4 [CT_480] and oppA_1 [CT_139] and oppA_2 [CT_175] and oppA_3 [CT_198])

11. Branched chain amino acid:H+ symporter (Isoleucine) (rxn05244_c0)
   H+ [extracellular space] + L-Isoleucine [extracellular space] <=> H+ [cytosol] + L-Isoleucine [cytosol]
   Genes: brnQ [CT_554]

12. Gly-Phe ABC transporters (rxn12850_c0), EC 3.A.1.5.-
   H2O [cytosol] + ATP [cytosol] + Gly-Phe [extracellular space] => ADP [cytosol] + Phosphate [cytosol] + H+ [cytosol] + Gly-Phe [cytosol]
   Genes: (oppC_1 [CT_200] and oppC_2 [CT_478]) or (oppA_2 [CT_175] and oppA_1 [CT_139] and oppA_4 [CT_480] and oppA_3 [CT_198])

13. Gly-Cys ABC transporters (rxn12848_c0), EC 3.A.1.5.-
   H2O [cytosol] + ATP [cytosol] + Gly-Cys [extracellular space] => ADP [cytosol] + Phosphate [cytosol] + H+ [cytosol] + Gly-Cys [cytosol]
   Genes: (oppC_2 [CT_478] and oppC_1 [CT_200]) or (oppA_4 [CT_480] and oppA_1 [CT_139] and oppA_2 [CT_175] and oppA_3 [CT_198])

14. oligopeptide-transporting ATPase (rxn05547_c0), EC 3.6.3.23, 3.A.1.5.-
   H2O [cytosol] + ATP [cytosol] + Gly-Gln [extracellular space] => ADP [cytosol] + Phosphate [cytosol] + H+ [cytosol] + Gly-Gln [cytosol]
   Genes: (oppC_1 [CT_200] and oppC_2 [CT_478]) or (oppA_2 [CT_175] and oppA_1 [CT_139] and oppA_4 [CT_480] and oppA_3 [CT_198])

15. Mg2+-importing ATPase (rxn10571_c0), EC 3.6.3.2, 7.2.2.m
   H2O [cytosol] + ATP [cytosol] + Mg [extracellular space] => ADP [cytosol] + Phosphate [cytosol] + H+ [cytosol] + Mg [cytosol]

16. Na+/malate symporter (rxn05207_c0)
   L-Malate [extracellular space] + Na+ [extracellular space] <=> L-Malate [cytosol] + Na+ [cytosol]
   Genes: ybhI [CT_204]

17. Maltose permease MAL31 (rxn05605_c0), EC 2.A.56.-.-
   H+ [extracellular space] + L-Malate [extracellular space] <=> H+ [cytosol] + L-Malate [cytosol]
   Genes: ybhI [CT_204]

18. Inorganic phosphate transporter (rxn05312_c0), EC 2.A.20.-.-
   Phosphate [extracellular space] + H+ [extracellular space] <=> Phosphate [cytosol] + H+ [cytosol]
   Genes: CT_692

19. Alanine-Sodium symporter (rxn05215_c0)
   L-Alanine [extracellular space] + Na+ [extracellular space] <=> L-Alanine [cytosol] + Na+ [cytosol]
   Genes: dagA_2 [CT_735]

20. Gly-Try ABC transporters (rxn12851_c0), EC 3.A.1.5.-
   H2O [cytosol] + ATP [cytosol] + Gly-Tyr [extracellular space] => ADP [cytosol] + Phosphate [cytosol] + H+ [cytosol] + Gly-Tyr [cytosol]
   Genes: (oppC_1 [CT_200] and oppC_2 [CT_478]) or (oppA_4 [CT_480] and oppA_1 [CT_139] and oppA_2 [CT_175] and oppA_3 [CT_198])

21. Transport of a-ketoglutarate, extracellular (rxn05493_c0), EC 2.A.1.6.-
   2-Oxoglutarate [extracellular space] + H+ [extracellular space] <=> 2-Oxoglutarate [cytosol] + H+ [cytosol]
   Genes: ybhI [CT_204]

22. oligopeptide-transporting ATPase (rxn05544_c0), EC 3.6.3.23, 3.A.1.5.-
   H2O [cytosol] + ATP [cytosol] + Ala-Leu [extracellular space] => ADP [cytosol] + Phosphate [cytosol] + H+ [cytosol] + Ala-Leu [cytosol]
   Genes: (oppC_1 [CT_200] and oppC_2 [CT_478]) or (oppA_4 [CT_480] and oppA_1 [CT_139] and oppA_2 [CT_175] and oppA_3 [CT_198])

23. oligopeptide-transporting ATPase (rxn05537_c0), EC 3.6.3.23
   H2O [cytosol] + ATP [cytosol] + gly-asp-L [extracellular space] => ADP [cytosol] + Phosphate [cytosol] + H+ [cytosol] + gly-asp-L [cytosol]
   Genes: (oppC_2 [CT_478] and oppC_1 [CT_200]) or (oppA_1 [CT_139] and oppA_4 [CT_480] and oppA_2 [CT_175] and oppA_3 [CT_198])

24. Dipeptide transport via ABC system (gly-pro-L) (rxn05538_c0), EC 3.A.1.5.-
   H2O [cytosol] + ATP [cytosol] + gly-pro-L [extracellular space] => ADP [cytosol] + Phosphate [cytosol] + H+ [cytosol] + gly-pro-L [cytosol]
   Genes: (oppC_1 [CT_200] and oppC_2 [CT_478]) or (oppA_1 [CT_139] and oppA_4 [CT_480] and oppA_2 [CT_175] and oppA_3 [CT_198])

25. sulfate transport in via proton symport (rxn05651_c0), EC 2.A.53.-.-
   Sulfate [extracellular space] + H+ [extracellular space] <=> Sulfate [cytosol] + H+ [cytosol]
   Genes: ychM [CT_856]

26. Gly-Leu ABC transporters (rxn12849_c0), EC 3.A.1.5.-
   H2O [cytosol] + ATP [cytosol] + Gly-Leu [extracellular space] => ADP [cytosol] + Phosphate [cytosol] + H+ [cytosol] + Gly-Leu [cytosol]
   Genes: (oppC_2 [CT_478] and oppC_1 [CT_200]) or (oppA_4 [CT_480] and oppA_1 [CT_139] and oppA_2 [CT_175] and oppA_3 [CT_198])

27. Biotin ABC transporter (rxn05223_c0)
   H2O [cytosol] + ATP [cytosol] + BIOT [extracellular space] => ADP [cytosol] + Phosphate [cytosol] + H+ [cytosol] + BIOT [cytosol]
   Genes: CT_359

28. O2 transport via diffusion (rxn05468_c0)
   O2 [extracellular space] <=> O2 [cytosol]

29. Dipeptide transport via ABC system (gly-glu) (rxn05534_c0)
   H2O [cytosol] + ATP [cytosol] + gly-glu-L [extracellular space] => ADP [cytosol] + Phosphate [cytosol] + H+ [cytosol] + gly-glu-L [cytosol]
   Genes: (oppC_2 [CT_478] and oppC_1 [CT_200]) or (oppA_2 [CT_175] and oppA_1 [CT_139] and oppA_4 [CT_480] and oppA_3 [CT_198])

30. L-valine transport in via proton symport (rxn05669_c0)
   H+ [extracellular space] + L-Valine [extracellular space] <=> H+ [cytosol] + L-Valine [cytosol]
   Genes: brnQ [CT_554]

31. oligopeptide-transporting ATPase (rxn05540_c0), EC 3.6.3.23, 3.A.1.5.-
   H2O [cytosol] + ATP [cytosol] + Ala-Gln [extracellular space] => ADP [cytosol] + Phosphate [cytosol] + H+ [cytosol] + Ala-Gln [cytosol]
   Genes: (oppC_1 [CT_200] and oppC_2 [CT_478]) or (oppA_4 [CT_480] and oppA_1 [CT_139] and oppA_2 [CT_175] and oppA_3 [CT_198])

32. Dipeptide transport via ABC system (met-ala) (rxn05536_c0), EC 3.A.1.5.-
   H2O [cytosol] + ATP [cytosol] + met-L-ala-L [extracellular space] => ADP [cytosol] + Phosphate [cytosol] + H+ [cytosol] + met-L-ala-L [cytosol]
   Genes: (oppC_1 [CT_200] and oppC_2 [CT_478]) or (oppA_1 [CT_139] and oppA_4 [CT_480] and oppA_2 [CT_175] and oppA_3 [CT_198])

33. Dipeptide transport via ABC system (gly-asn) (rxn05546_c0), EC 3.A.1.5.-
   H2O [cytosol] + ATP [cytosol] + gly-asn-L [extracellular space] => ADP [cytosol] + Phosphate [cytosol] + H+ [cytosol] + gly-asn-L [cytosol]
   Genes: (oppC_2 [CT_478] and oppC_1 [CT_200]) or (oppA_2 [CT_175] and oppA_1 [CT_139] and oppA_4 [CT_480] and oppA_3 [CT_198])

34. oligopeptide-transporting ATPase (rxn05543_c0), EC 3.6.3.23, 3.A.1.5.-
   H2O [cytosol] + ATP [cytosol] + Ala-His [extracellular space] => ADP [cytosol] + Phosphate [cytosol] + H+ [cytosol] + Ala-His [cytosol]
   Genes: (oppC_1 [CT_200] and oppC_2 [CT_478]) or (oppA_4 [CT_480] and oppA_1 [CT_139] and oppA_2 [CT_175] and oppA_3 [CT_198])

35. CO2 transporter via diffusion (rxn05467_c0)
   CO2 [extracellular space] <=> CO2 [cytosol]

36. cobalt transport in/out via permease (no H+) (rxn10474_c0)
   Co2+ [extracellular space] => Co2+ [cytosol]

37. chlorideion transport out via diffusion (rxn10473_c0)
   Cl- [extracellular space] => Cl- [cytosol]

38. Ammonia transport via diffusion (rxn05466_c0)
   NH3 [extracellular space] => NH3 [cytosol]

Genes: oppC_1, oppC_2, oppA_4, oppA_1, oppA_2, oppA_3, CT_692, ptsI, brnQ, cydA, cydB, ybhI, dagA_2, ychM, CT_359